Histidine metabolism in Lapidilactobacillus concavus DSM 17758
Subsystem of Lactobacillus concavus DSM 17758 (Tjmoutinho/Lactobacillus), a genome-scale metabolic model of Lapidilactobacillus concavus DSM 17758. It holds 3 reactions and 3 genes.
The model file names no subsystems; reactions are grouped by the subsystem or pathway that their identifiers have in BiGG, VMH, KEGG or MetaCyc, so a group may be only a fragment of its pathway.

1. beta-Alanyl-N(pai)-methyl-L-histidine hydrolase (rxn02353_c), EC 3.4.13.20, 3.4.13.5
   H2O + Anserine <=> beta-Alanine + 1-Methylhistidine  (cytosol)
   Genes: 1423735_._3_._peg_._1550

2. N-Formyl-L-aspartate amidohydrolase (rxn00376_c), EC 3.5.1.15, 3.5.1.8
   H2O + N-Formyl-L-aspartate <=> L-Aspartate + Formate  (cytosol)
   Genes: 1423735_._3_._peg_._358

3. 5-Formiminotetrahydrofolate:L-glutamate N-formiminotransferase (rxn01641_c), EC 2.1.2.5
   L-Glutamate + 5-Formiminotetrahydrofolate <=> Tetrahydrofolate + N-Formimino-L-glutamate  (cytosol)
   Genes: 1423735_._3_._peg_._1025